One subsystem of AGORA2 Escherichia coli KTE215, a genome-scale metabolic model of Escherichia coli KTE215, version 2.01: 9 reactions and 24 genes.

reaction | equation | compartment | EC | gene rule | PMID
3, 4-Dihydroxyphenylethyleneglycol:NAD+ Oxidoreductase | 3,4-Dihydroxymandelaldehyde + H+ + NADH ⇌ 3,4-Dihydroxyphenylethyleneglycol + NAD+ | cytosol | 1.1.1.1 | A175_RS00405 or A175_RS20665 or A175_RS02455 or WP_001058819.1 or A175_RS15870 or A175_RS14990 or A175_RS19215 or WP_001288714.1 or A175_RS03925 or WP_000234751.1 or WP_001519241.1 or WP_000737378.1 | -
Arogenate dehydrogenase (NAD+) | L-Arogenate + NAD+ ⇌ CO2 + NADH + L-tyrosine | cytosol | 1.3.1.43 | 1181761.3.2867_10_23.peg | -
2-iminoacetate synthase | S-Adenosyl-L-methionine + NADPH + L-tyrosine ⇌ 5-Deoxyadenosine + H+ + Iminoglycine + L-methionine + NADP+ + p-Cresol | cytosol | - | 1181761.3.4475.peg | -
Tyrosine Transaminase | 2-Oxoglutarate + L-tyrosine ⇌ 3-(4-hydroxyphenyl)pyruvate + L-glutamate | cytosol | 2.6.1.1, 2.6.1.5, 2.6.1.57, 2.6.1.9 | 1181761.3.1049_21.peg or 1181761.3.110_21.peg or 1181761.3.1144_21.peg or 1181761.3.2315_20.peg or 1181761.3.33_21.peg or 1181761.3.4547_16.peg | -
4-Hydroxyphenylpyruvate:Oxygen Oxidoreductase | 3-(4-hydroxyphenyl)pyruvate + O2 → CO2 + homogentisate | cytosol | 1.13.11.27 | A175_RS00700 or A175_RS00700 | -
4-Hydroxyphenylpyruvate:oxygen oxidoreductase (decarboxylating) | 2 3-(4-hydroxyphenyl)pyruvate + O2 → 2 4-hydroxyphenylacetate + 2 CO2 | cytosol | - | WP_000815373.1 | -
3-Maleylpyruvate cis-trans-isomerase | Maleylpyruvate ⇌ 3-Fumarylpyruvate | cytosol | - | WP_000861339.1 | -
prephenate dehydrogenase | NAD+ + Prephenate → 3-(4-hydroxyphenyl)pyruvate + CO2 + NADH | cytosol | 1.3.1.12 | 1181761.3.2867_10_23.peg | -
PrephenateNADP+ oxidoreductase(decarboxylating) | NADP+ + Prephenate → 3-(4-hydroxyphenyl)pyruvate + CO2 + NADPH | cytosol | 1.3.1.13 | A175_RS09450 | -

Genes: 1181761.3.4475.peg, A175_RS00405, A175_RS20665, A175_RS02455, WP_001058819.1, A175_RS15870, A175_RS14990, A175_RS19215, WP_001288714.1, A175_RS03925, WP_000234751.1, WP_001519241.1, WP_000737378.1, A175_RS00700, WP_000815373.1, 1181761.3.2867_10_23.peg, WP_000861339.1, A175_RS09450, 1181761.3.1049_21.peg, 1181761.3.110_21.peg, 1181761.3.1144_21.peg, 1181761.3.2315_20.peg, 1181761.3.33_21.peg, 1181761.3.4547_16.peg

Subsystem: Tyrosine metabolism